Purine catabolism in Streptococcus agalactiae FSL F2 343
Subsystem of AGORA2 Streptococcus agalactiae FSL F2 343, a genome-scale metabolic model of Streptococcus agalactiae FSL F2 343, version 2.01. It holds 14 reactions and 16 genes.

1. 5aizc decarboxylase, EC 4.1.1.21
   5-amino-1-(5-phospho-D-ribosyl)imidazole-4-carboxylate + proton -> 5-amino-1-(5-phospho-D-ribosyl)imidazole + Carbon dioxide  (cytosol)
   Genes: (SAG0042_RS116460 and SAG0042_RS116455) or SAG0042_RS116460 or SAG0042_RS116455

2. 5-Hydroxyisourate amidohydrolase
   5-Hydroxyisourate + Water <-> 5-Hydroxy-2-oxo-4-ureido-2,5-dihydro-1H-imidazole-5-carboxylate + proton  (cytosol)
   Genes: SAG0042_RS112845 or WP_000275479.1

3. Adenosine Deaminase, EC 3.5.4.4
   Adenosine + Water + proton -> Inosine + Ammonium  (cytosol)
   Genes: WP_000189639.1 or SAG0042_RS117835

4. Purine-Nucleoside Phosphorylase (Inosine), EC 2.4.2.1, 2.4.2.15
   Inosine + hydrogenphosphate <-> Hypoxanthine + alpha-D-Ribose 1-phosphate  (cytosol)
   Genes: (SAG0042_RS115795 or SAG0042_RS115785) or (WP_000173383.1 or deoD)

5. Purine-Nucleoside Phosphorylase (Deoxyinosine), EC 2.4.2.1, 2.4.2.4
   Deoxyinosine + hydrogenphosphate <-> 2-Deoxy-D-ribose 1-phosphate + Hypoxanthine  (cytosol)
   Genes: (SAG0042_RS115795 or SAG0042_RS115785) or (WP_000173383.1 or deoD)

6. Purine-Nucleoside Phosphorylase (Deoxyadenosine), EC 2.4.2.1
   2-deoxyadenosine + hydrogenphosphate <-> 2-Deoxy-D-ribose 1-phosphate + Adenine  (cytosol)
   Genes: (SAG0042_RS115795 or SAG0042_RS115785) or (WP_000173383.1 or deoD)

7. Purine-Nucleoside Phosphorylase (Deoxyguanosine), EC 2.4.2.1, 2.4.2.4
   Deoxyguanosine + hydrogenphosphate <-> 2-Deoxy-D-ribose 1-phosphate + Guanine  (cytosol)
   Genes: (SAG0042_RS115795 or SAG0042_RS115785) or (WP_000173383.1 or deoD)

8. Guanine Deaminase, EC 3.5.4.3
   Guanine + Water + proton -> Ammonium + Xanthine  (cytosol)
   Genes: WP_000189639.1 or SAG0042_RS117835

9. Xanthine hydrolysis
   Water + Xanthine <-> 5-Ureido-4-imidazole carboxylate + proton  (cytosol)
   Genes: SAG0042_RS113900

10. xanthine phosphoribosyltransferase, EC 2.4.2.22, 2.4.2.8
   5-Phospho-alpha-D-ribose 1-diphosphate + Xanthine -> Diphosphate + Xanthosine 5-phosphate  (cytosol)
   Genes: (hpt or SAG0042_RS117260) or (SAG0042_RS113030 or QOR44_RS05425)

11. Purine-Nucleoside Phosphorylase (Guanosine), EC 2.4.2.1, 2.4.2.15
   Guanosine + hydrogenphosphate <-> Guanine + alpha-D-Ribose 1-phosphate  (cytosol)
   Genes: (SAG0042_RS115785 or SAG0042_RS115795) or (WP_000173383.1 or deoD)

12. Purine nucleoside:orthophosphate ribosyltransferase
   Nebularine + hydrogenphosphate <-> Purine + alpha-D-Ribose 1-phosphate  (cytosol)
   Genes: WP_000173383.1 or deoD

13. N-Formiminoglycine hydroxylase
   N-Formimidoylglycine <-> 4-Imidazolone + Water + proton  (cytosol)
   Genes: SAG0042_RS113900

14. 5-Nucleotidase (IMP), EC 3.1.3.5, 3.1.3.99
   Water + IMP -> Inosine + hydrogenphosphate  (cytosol)
   Genes: SAG0042_RS120155